Gut microbiome atlas model msp_0387: Phenylalanine metabolism
Organism: Firmicutes bacterium CAG:882 (metagenomic species pangenome msp_0387)
8 reactions.
The model file names no subsystems; reactions are grouped by the subsystem or pathway that their identifiers have in BiGG, VMH, KEGG or MetaCyc, so a group may be only a fragment of its pathway.

1. acetaldehyde:NAD+ oxidoreductase (CoA-acetylating), EC 1.2.1.10
   NAD + CoA + Acetaldehyde -> NADH + Acetyl-CoA + H+  (cytosol)

2. L-Phenylalanine:2-oxoglutarate aminotransferase, EC 2.6.1.1, 2.6.1.1, 2.6.1.9, 2.6.1.5, 2.6.1.57, 2.6.1.58, 2.6.1.9
   2-Oxoglutarate + L-Phenylalanine <-> L-Glutamate + Phenylpyruvate  (cytosol)

3. 4-hydroxy-2-oxopentanoate pyruvate-lyase, EC 4.1.3.39
   Pyruvate + Acetaldehyde <-> 4-Hydroxy-2-oxovalerate  (cytosol)

4. Succinyl-CoA:acetyl-CoA C-acyltransferase, EC 2.3.1.16, 2.3.1.174
   CoA + 3-Oxoadipyl-CoA -> Acetyl-CoA + Succinyl-CoA  (cytosol)

5. Phenylpyruvate keto-enol-isomerase, EC 5.3.2.1
   enol-Phenylpyruvate -> Phenylpyruvate  (cytosol)

6. N-Benzoylglycine amidohydrolase, EC 3.5.1.32
   H2O + Hippurate <-> Glycine + Benzoate  (cytosol)

7. S-Adenosyl-L-methionine:caffeoyl-CoA 3-O-methyltransferase, EC 2.1.1.104
   S-Adenosyl-L-methionine + Caffeoyl-CoA -> S-Adenosyl-homocysteine + H+ + Feruloyl-CoA  (cytosol)

8. (S)-3-hydroxyacyl-CoA:NAD+ oxidoreductase, EC 1.1.1.35
   NADH + H+ + 3-Oxoadipyl-CoA -> NAD + (3S)-3-Hydroxyadipyl-CoA  (cytosol)